One subsystem of iRS1597 (opencobra/m_model_collection), a genome-scale metabolic model of Arabidopsis thaliana: 21 reactions and 22 genes.
The model file names no subsystems; reactions are grouped by the subsystem or pathway that their identifiers have in BiGG, VMH, KEGG or MetaCyc, so a group may be only a fragment of its pathway.

1. S-adenosyl-L-methionine:jasmonate O-methyltransferase
   S-Adenosyl-L-homocysteine + Methyl jasmonate ⇌ (-)-Jasmonic acid + S-Adenosyl-L-methionine  (cytoplasm)
   Genes: JMT

2. (9Z,11E,14Z)-(13S)-hydroperoxyoctadeca-9,11,14-trienoate
   (9Z,15Z)-(13S)-12,13-Epoxyoctadeca-9,11,15-trienoic acid + H2O → 13(S)-HPOT  (cytoplasm)
   Genes: AOS

3. R07864_c
   (9Z,12Z,15Z)-Octadecatrienoic acid + Oxygen → 9(S)-HPOT  (cytoplasm)
   Genes: LOX3 or LOX1 or LOX6 or LOX4 or LOX5 or LOX2

4. R07865_c
   H2O + 9,10-EOT → 9(S)-HPOT  (cytoplasm)
   Genes: AOS

5. R07868_c
   3,6-Nonadienal + 9-Oxononanoic acid → 9(S)-HPOT  (cytoplasm)
   Genes: HPL1

6. R07869_c
   (9Z,12Z,15Z)-Octadecatrienoic acid + Oxygen → 13(S)-HPOT  (cytoplasm)
   Genes: LOX3 or LOX1 or LOX6 or LOX4 or LOX5 or LOX2

7. R07870_c
   3-Hexenal + 12-Oxo-9(Z)-dodecenoic acid → 13(S)-HPOT  (cytoplasm)
   Genes: HPL1

8. R07887_c
   OPC8-CoA + Diphosphate + AMP + H+ → 8-[(1R,2R)-3-Oxo-2-{(Z)-pent-2-enyl}cyclopentyl]octanoate + ATP + CoA  (cytoplasm)
   Genes: OPCL1

9. 8-[(1R,2R)-3-oxo-2-{(Z)-pent-2-enyl}cyclopentyl]octanoate:NADP+
   8-[(1R,2R)-3-Oxo-2-{(Z)-pent-2-enyl}cyclopentyl]octanoate + NADP+ ⇌ NADPH + 12-OPDA + H+  (cytoplasm)
   Genes: OPR1

10. R07888_c
   OPC8-CoA + FAD → FADH2 + trans-2-Enoyl-OPC8-CoA  (cytoplasm)
   Genes: ACX3 or ACX6 or ACX5 or ACX4 or ACX1 or ACX2

11. R07889_c
   trans-2-Enoyl-OPC8-CoA + H2O → 3-Hydroxy-OPC8-CoA  (cytoplasm)
   Genes: MFP2 and AIM1

12. R07890_c
   NAD+ + 3-Hydroxy-OPC8-CoA → NADH + 3-Oxo-OPC8-CoA + H+  (cytoplasm)
   Genes: MFP2 and AIM1

13. R07891_c
   3-Oxo-OPC8-CoA + CoA → OPC6-CoA + Acetyl-CoA  (cytoplasm)
   Genes: PKT4 or (PKT3 and KAT5)

14. R07892_c
   FAD + OPC6-CoA → FADH2 + trans-2-Enoyl-OPC6-CoA  (cytoplasm)
   Genes: ACX3 or ACX6 or ACX5 or ACX4 or ACX1 or ACX2

15. R07893_c
   trans-2-Enoyl-OPC6-CoA + H2O → 3-Hydroxy-OPC6-CoA  (cytoplasm)
   Genes: MFP2 and AIM1

16. R07894_c
   NAD+ + 3-Hydroxy-OPC6-CoA → 3-Oxo-OPC6-CoA + NADH + H+  (cytoplasm)
   Genes: MFP2 and AIM1

17. R07895_c
   3-Oxo-OPC6-CoA + CoA → OPC4-CoA + Acetyl-CoA  (cytoplasm)
   Genes: PKT4 or (PKT3 and KAT5)

18. R07896_c
   OPC4-CoA + FAD → FADH2 + trans-2-Enoyl-OPC4-CoA  (cytoplasm)
   Genes: ACX3 or ACX6 or ACX5 or ACX4 or ACX1 or ACX2

19. R07897_c
   H2O + trans-2-Enoyl-OPC4-CoA → 3-Hydroxy-OPC4-CoA  (cytoplasm)
   Genes: MFP2 and AIM1

20. R07898_c
   NAD+ + 3-Hydroxy-OPC4-CoA → NADH + 3-Oxo-OPC4-CoA + H+  (cytoplasm)
   Genes: MFP2 and AIM1

21. R07899_c
   3-Oxo-OPC4-CoA + CoA → (+)-7-Isojasmonic acid CoA + Acetyl-CoA  (cytoplasm)
   Genes: PKT4 or (PKT3 and KAT5)

Genes: OPR1, JMT, AOS, LOX3, LOX1, LOX6, LOX4, LOX5, LOX2, HPL1, OPCL1, ACX3, ACX6, ACX5, ACX4, ACX1, ACX2, MFP2, AIM1, PKT4, PKT3, KAT5

Subsystem: alpha-Linolenic acid metabolism